One subsystem of alpha_day_rs (Subasree514/Flux_Simulations), a genome-scale metabolic model of an organism or community that the file does not name: 3 reactions.

reaction | equation | compartment | EC | gene rule | PMID
MYO-INOSITOL-OXYGENASE-RXN:Myo-inositol oxygenase | MYO-INOSITOL + OXYGEN-MOLECULE → GLUCURONATE + H+ + H2O | cytoplasm | 1.13.99.1 | - | -
GLUCURONOKINASE-RXN:Glucuronokinase | ATP + GLUCURONATE → ADP + alpha-D-glucuronate 1-phosphate + H+ | cytoplasm | 2.7.1.43 | - | -
2.7.7.44-RXN:Glucuronate-1-phosphate uridylyltransferase | alpha-D-glucuronate 1-phosphate + H+ + UTP ⇌ PPi + UDP-GLUCURONATE | cytoplasm | 2.7.7.44 | - | -

Subsystem: UDP-α-D-glucuronate biosynthesis (from myo-inositol)